AGORA2 Cutibacterium acnes HL103PA1: Fatty acid synthesis
Organism: Cutibacterium acnes HL103PA1
117 reactions and 11 genes.

1. 2-methylpropionyl-ACPmalonyl-[acyl-carrier-protein] C-acyltransferase (decarboxylating), EC 2.3.1.41
   2-methylpropionyl-ACP,isobutyryl-ACP + H+ + Malonyl-[acyl-carrier protein] → 4-methyl-3-oxo-pentanoyl-ACP + acyl carrier protein + CO2  (cytosol)
   Genes: HMPREF9341_RS03410 and HMPREF9341_RS03400
   MetaNetX MNXR47568

2. 4-methyl-3-oxo-pentanoyl-ACPNADP+ oxidoreductase, EC 1.1.1.100
   4-methyl-3-oxo-pentanoyl-ACP + H+ + NADPH ⇌ 4-methyl-3-hydroxy-pentanoyl-ACP + NADP+  (cytosol)
   Genes: HMPREF9341_RS05810 or HMPREF9341_RS00800 or HMPREF9341_RS08350 or HMPREF9341_RS07280
   MetaNetX MNXR27684

3. 3-methylbutanoyl-ACPmalonyl-[acyl-carrier-protein] C-acyltransferase (decarboxylating), EC 2.3.1.41
   3-methylbutanoyl-ACP,isovaleryl-ACP + H+ + Malonyl-[acyl-carrier protein] → 5-methyl-3-oxo-hexanoyl-ACP + acyl carrier protein + CO2  (cytosol)
   Genes: HMPREF9341_RS03410 and HMPREF9341_RS03400
   MetaNetX MNXR47561

4. 5-methyl-3-oxo-hexanoyl-ACPNADP+ oxidoreductase, EC 1.1.1.100
   5-methyl-3-oxo-hexanoyl-ACP + H+ + NADPH ⇌ 5-methyl-3-hydroxy-hexanoyl-ACP + NADP+  (cytosol)
   Genes: HMPREF9341_RS08350 or HMPREF9341_RS07280 or HMPREF9341_RS05810 or HMPREF9341_RS00800
   MetaNetX MNXR27659

5. 5-methyl-3-hydroxy-hexanoyl-ACP hydro-lyase, EC 4.2.1.59
   5-methyl-3-hydroxy-hexanoyl-ACP → 5-methyl-trans-hex-2-enoyl-ACP + H2O  (cytosol)
   MetaNetX MNXR27660

6. 5-methyl-trans-hex-2-enoyl-ACPNAD+ oxidoreductase (A-specific), EC 1.3.1.9
   5-methyl-trans-hex-2-enoyl-ACP + H+ + NADH → 5-methyl-hexanoyl-ACP + NAD+  (cytosol)
   Genes: HMPREF9341_RS05815
   MetaNetX MNXR27713

7. 5-methyl-hexanoyl-ACPmalonyl-[acyl-carrier-protein] C-acyltransferase (decarboxylating), EC 2.3.1.41
   5-methyl-hexanoyl-ACP + H+ + Malonyl-[acyl-carrier protein] → 7-methyl-3-oxo-octanoyl-ACP + acyl carrier protein + CO2  (cytosol)
   Genes: HMPREF9341_RS03400 and HMPREF9341_RS03410
   MetaNetX MNXR47562

8. 7-methyl-3-oxo-octanoyl-ACPNADP+ oxidoreductase, EC 1.1.1.100
   7-methyl-3-oxo-octanoyl-ACP + H+ + NADPH ⇌ 7-methyl-3-hydroxy-octanoyl-ACP + NADP+  (cytosol)
   Genes: HMPREF9341_RS07280 or HMPREF9341_RS08350 or HMPREF9341_RS00800 or HMPREF9341_RS05810
   MetaNetX MNXR27663

9. 7-methyl-3-hydroxy-octanoyl-ACP hydro-lyase, EC 4.2.1.59
   7-methyl-3-hydroxy-octanoyl-ACP → 7-methyl-trans-oct-2-enoyl-ACP + H2O  (cytosol)
   MetaNetX MNXR27664

10. 7-methyl-trans-oct-2-enoyl-ACPNAD+ oxidoreductase (A-specific), EC 1.3.1.9
   7-methyl-trans-oct-2-enoyl-ACP + H+ + NADH → 7-methyl-octanoyl-ACP + NAD+  (cytosol)
   Genes: HMPREF9341_RS05815
   MetaNetX MNXR27714

11. 7-methyl-octanoyl-ACPmalonyl-[acyl-carrier-protein] C-acyltransferase (decarboxylating), EC 2.3.1.41
   7-methyl-octanoyl-ACP + H+ + Malonyl-[acyl-carrier protein] → 9-methyl-3-oxo-decanoyl-ACP + acyl carrier protein + CO2  (cytosol)
   Genes: HMPREF9341_RS03410 and HMPREF9341_RS03400
   MetaNetX MNXR47563

12. 9-methyl-3-oxo-decanoyl-ACPNADP+ oxidoreductase, EC 1.1.1.100
   9-methyl-3-oxo-decanoyl-ACP + H+ + NADPH ⇌ 9-methyl-3-hydroxy-decanoyl-ACP + NADP+  (cytosol)
   Genes: HMPREF9341_RS07280 or HMPREF9341_RS08350 or HMPREF9341_RS00800 or HMPREF9341_RS05810
   MetaNetX MNXR27667

13. 9-methyl-3-hydroxy-decanoyl-ACP hydro-lyase, EC 4.2.1.59
   9-methyl-3-hydroxy-decanoyl-ACP → 9-methyl-trans-dec-2-enoyl-ACP + H2O  (cytosol)
   MetaNetX MNXR27668

14. 9-methyl-trans-dec-2-enoyl-ACPNAD+ oxidoreductase (A-specific), EC 1.3.1.9
   9-methyl-trans-dec-2-enoyl-ACP + H+ + NADH → 9-methyl-decanoyl-ACP + NAD+  (cytosol)
   Genes: HMPREF9341_RS05815
   MetaNetX MNXR27715

15. 9-methyl-decanoyl-ACPmalonyl-[acyl-carrier-protein] C-acyltransferase (decarboxylating), EC 2.3.1.41
   9-methyl-decanoyl-ACP + H+ + Malonyl-[acyl-carrier protein] → 11-methyl-3-oxo-dodecanoyl-ACP + acyl carrier protein + CO2  (cytosol)
   Genes: HMPREF9341_RS03410 and HMPREF9341_RS03400
   MetaNetX MNXR47564

16. 11-methyl-3-oxo-dodecanoyl-ACPNADP+ oxidoreductase, EC 1.1.1.100
   11-methyl-3-oxo-dodecanoyl-ACP + H+ + NADPH ⇌ 11-methyl-3-hydroxy-dodecanoyl-ACP + NADP+  (cytosol)
   Genes: HMPREF9341_RS00800 or HMPREF9341_RS05810 or HMPREF9341_RS07280 or HMPREF9341_RS08350
   MetaNetX MNXR27671

17. 11-methyl-3-hydroxy-dodecanoyl-ACP hydro-lyase, EC 4.2.1.59
   11-methyl-3-hydroxy-dodecanoyl-ACP → 11-methyl-trans-dodec-2-enoyl-ACP + H2O  (cytosol)
   MetaNetX MNXR27672

18. 11-methyl-trans-dodec-2-enoyl-ACPNAD+ oxidoreductase (A-specific), EC 1.3.1.9
   11-methyl-trans-dodec-2-enoyl-ACP + H+ + NADH → 11-methyl-dodecanoyl-ACP + NAD+  (cytosol)
   Genes: HMPREF9341_RS05815
   MetaNetX MNXR27716

19. 11-methyl-dodecanoyl-ACPmalonyl-[acyl-carrier-protein] C-acyltransferase (decarboxylating), EC 2.3.1.41
   11-methyl-dodecanoyl-ACP + H+ + Malonyl-[acyl-carrier protein] → 13-methyl-3-oxo-tetra-decanoyl-ACP + acyl carrier protein + CO2  (cytosol)
   Genes: HMPREF9341_RS03400 and HMPREF9341_RS03410
   MetaNetX MNXR47565

20. 13-methyl-3-oxo-tetra-decanoyl-ACPNADP+ oxidoreductase, EC 1.1.1.100
   13-methyl-3-oxo-tetra-decanoyl-ACP + H+ + NADPH ⇌ 13-methyl-3-hydroxy-tetra-decanoyl-ACP + NADP+  (cytosol)
   Genes: HMPREF9341_RS05810 or HMPREF9341_RS00800 or HMPREF9341_RS08350 or HMPREF9341_RS07280
   MetaNetX MNXR27675

21. 13-methyl-3-hydroxy-tetra-decanoyl-ACP hydro-lyase, EC 4.2.1.59
   13-methyl-3-hydroxy-tetra-decanoyl-ACP → 13-methyl-trans-tetra-dec-2-enoyl-ACP + H2O  (cytosol)
   MetaNetX MNXR27676

22. 13-methyl-trans-tetra-dec-2-enoyl-ACPNAD+ oxidoreductase (A-specific), EC 1.3.1.9
   13-methyl-trans-tetra-dec-2-enoyl-ACP + H+ + NADH → 13-methyl-tetra-decanoyl-ACP + NAD+  (cytosol)
   Genes: HMPREF9341_RS05815
   MetaNetX MNXR27717

23. 13-methyl-tetra-decanoyl-ACPmalonyl-[acyl-carrier-protein] C-acyltransferase (decarboxylating), EC 2.3.1.41
   13-methyl-tetra-decanoyl-ACP + H+ + Malonyl-[acyl-carrier protein] → 15-methyl-3-oxo-hexa-decanoyl-ACP + acyl carrier protein + CO2  (cytosol)
   Genes: HMPREF9341_RS03410 and HMPREF9341_RS03400
   MetaNetX MNXR47566

24. 15-methyl-3-oxo-hexa-decanoyl-ACPNADP+ oxidoreductase, EC 1.1.1.100
   15-methyl-3-oxo-hexa-decanoyl-ACP + H+ + NADPH ⇌ 15-methyl-3-hydroxy-hexa-decanoyl-ACP + NADP+  (cytosol)
   Genes: HMPREF9341_RS07280 or HMPREF9341_RS08350 or HMPREF9341_RS00800 or HMPREF9341_RS05810
   MetaNetX MNXR27679

25. 15-methyl-3-hydroxy-hexa-decanoyl-ACP hydro-lyase, EC 4.2.1.59
   15-methyl-3-hydroxy-hexa-decanoyl-ACP → 15-methyl-trans-hexa-dec-2-enoyl-ACP + H2O  (cytosol)
   MetaNetX MNXR27680

26. 15-methyl-trans-hexa-dec-2-enoyl-ACPNAD+ oxidoreductase (A-specific), EC 1.3.1.9
   15-methyl-trans-hexa-dec-2-enoyl-ACP + H+ + NADH → 15-methyl-hexa-decanoyl-ACP + NAD+  (cytosol)
   Genes: HMPREF9341_RS05815
   MetaNetX MNXR27718

27. 4-methyl-3-oxo-hexanoyl-ACPmalonyl-[acyl-carrier-protein] C-acyltransferase (decarboxylating), EC 2.3.1.41
   2-methylbutanoyl-ACP,2-methylbutyryl-ACP + H+ + Malonyl-[acyl-carrier protein] → 4-methyl-3-oxo-hexanoyl-ACP + acyl carrier protein + CO2  (cytosol)
   Genes: HMPREF9341_RS03410 and HMPREF9341_RS03400
   MetaNetX MNXR47554

28. 4-methyl-3-oxo-hexanoyl-ACPNADP+ oxidoreductase, EC 1.1.1.100
   4-methyl-3-oxo-hexanoyl-ACP + H+ + NADPH ⇌ 4-methyl-3-hydroxy-hexanoyl-ACP + NADP+  (cytosol)
   Genes: HMPREF9341_RS05810 or HMPREF9341_RS00800 or HMPREF9341_RS08350 or HMPREF9341_RS07280
   MetaNetX MNXR27634

29. 4-methyl-3-hydroxy-hexanoyl-ACP hydro-lyase, EC 4.2.1.59
   4-methyl-3-hydroxy-hexanoyl-ACP → 4-methyl-trans-hex-2-enoyl-ACP + H2O  (cytosol)
   MetaNetX MNXR27635

30. 4-methyl-trans-hex-2-enoyl-ACPNAD+ oxidoreductase (A-specific), EC 1.3.1.9
   4-methyl-trans-hex-2-enoyl-ACP + H+ + NADH → 4-methyl-hexanoyl-ACP + NAD+  (cytosol)
   Genes: HMPREF9341_RS05815
   MetaNetX MNXR27707

31. 4-methyl-hexanoyl-ACPmalonyl-[acyl-carrier-protein] C-acyltransferase (decarboxylating), EC 2.3.1.41
   4-methyl-hexanoyl-ACP + H+ + Malonyl-[acyl-carrier protein] → 6-methyl-3-oxo-octanoyl-ACP + acyl carrier protein + CO2  (cytosol)
   Genes: HMPREF9341_RS03400 and HMPREF9341_RS03410
   MetaNetX MNXR47555

32. 6-methyl-3-oxo-octanoyl-ACPNADP+ oxidoreductase, EC 1.1.1.100
   6-methyl-3-oxo-octanoyl-ACP + H+ + NADPH ⇌ 6-methyl-3-hydroxy-octanoyl-ACP + NADP+  (cytosol)
   Genes: HMPREF9341_RS07280 or HMPREF9341_RS08350 or HMPREF9341_RS00800 or HMPREF9341_RS05810
   MetaNetX MNXR27638

33. 6-methyl-3-hydroxy-octanoyl-ACP hydro-lyase, EC 4.2.1.59
   6-methyl-3-hydroxy-octanoyl-ACP → 6-methyl-trans-oct-2-enoyl-ACP + H2O  (cytosol)
   MetaNetX MNXR27639

34. 6-methyl-trans-oct-2-enoyl-ACPNAD+ oxidoreductase (A-specific), EC 1.3.1.9
   6-methyl-trans-oct-2-enoyl-ACP + H+ + NADH → 6-methyl-octanoyl-ACP + NAD+  (cytosol)
   Genes: HMPREF9341_RS05815
   MetaNetX MNXR27708

35. 6-methyl-octanoyl-ACPmalonyl-[acyl-carrier-protein] C-acyltransferase (decarboxylating), EC 2.3.1.41
   6-methyl-octanoyl-ACP + H+ + Malonyl-[acyl-carrier protein] → 8-methyl-3-oxo-decanoyl-ACP + acyl carrier protein + CO2  (cytosol)
   Genes: HMPREF9341_RS03410 and HMPREF9341_RS03400
   MetaNetX MNXR47556

36. 8-methyl-3-oxo-decanoyl-ACPNADP+ oxidoreductase, EC 1.1.1.100
   8-methyl-3-oxo-decanoyl-ACP + H+ + NADPH ⇌ 8-methyl-3-hydroxy-decanoyl-ACP + NADP+  (cytosol)
   Genes: HMPREF9341_RS05810 or HMPREF9341_RS00800 or HMPREF9341_RS08350 or HMPREF9341_RS07280
   MetaNetX MNXR27642

37. 8-methyl-3-hydroxy-decanoyl-ACP hydro-lyase, EC 4.2.1.59
   8-methyl-3-hydroxy-decanoyl-ACP → 8-methyl-trans-dec-2-enoyl-ACP + H2O  (cytosol)
   MetaNetX MNXR27643

38. 8-methyl-trans-dec-2-enoyl-ACPNAD+ oxidoreductase (A-specific), EC 1.3.1.9
   8-methyl-trans-dec-2-enoyl-ACP + H+ + NADH → 8-methyl-decanoyl-ACP + NAD+  (cytosol)
   Genes: HMPREF9341_RS05815
   MetaNetX MNXR27709

39. 8-methyl-decanoyl-ACPmalonyl-[acyl-carrier-protein] C-acyltransferase (decarboxylating), EC 2.3.1.41
   8-methyl-decanoyl-ACP + H+ + Malonyl-[acyl-carrier protein] → 10-methyl-3-oxo-dodecanoyl-ACP + acyl carrier protein + CO2  (cytosol)
   Genes: HMPREF9341_RS03410 and HMPREF9341_RS03400
   MetaNetX MNXR47557

40. 10-methyl-3-oxo-dodecanoyl-ACPNADP+ oxidoreductase, EC 1.1.1.100
   10-methyl-3-oxo-dodecanoyl-ACP + H+ + NADPH ⇌ 10-methyl-3-hydroxy-dodecanoyl-ACP + NADP+  (cytosol)
   Genes: HMPREF9341_RS05810 or HMPREF9341_RS00800 or HMPREF9341_RS08350 or HMPREF9341_RS07280
   MetaNetX MNXR27646

41. 10-methyl-3-hydroxy-dodecanoyl-ACP hydro-lyase, EC 4.2.1.59
   10-methyl-3-hydroxy-dodecanoyl-ACP → 10-methyl-trans-dodec-2-enoyl-ACP + H2O  (cytosol)
   MetaNetX MNXR27647

42. 10-methyl-trans-dodec-2-enoyl-ACPNAD+ oxidoreductase (A-specific), EC 1.3.1.9
   10-methyl-trans-dodec-2-enoyl-ACP + H+ + NADH → 10-methyl-dodecanoyl-ACP + NAD+  (cytosol)
   Genes: HMPREF9341_RS05815
   MetaNetX MNXR27710

43. 10-methyl-dodecanoyl-ACPmalonyl-[acyl-carrier-protein] C-acyltransferase (decarboxylating), EC 2.3.1.41
   10-methyl-dodecanoyl-ACP + H+ + Malonyl-[acyl-carrier protein] → 12-methyl-3-oxo-tetra-decanoyl-ACP + acyl carrier protein + CO2  (cytosol)
   Genes: HMPREF9341_RS03400 and HMPREF9341_RS03410
   MetaNetX MNXR47558

44. 12-methyl-3-oxo-tetra-decanoyl-ACPNADP+ oxidoreductase, EC 1.1.1.100
   12-methyl-3-oxo-tetra-decanoyl-ACP + H+ + NADPH ⇌ 12-methyl-3-hydroxy-tetra-decanoyl-ACP + NADP+  (cytosol)
   Genes: HMPREF9341_RS07280 or HMPREF9341_RS08350 or HMPREF9341_RS00800 or HMPREF9341_RS05810
   MetaNetX MNXR27650

45. 12-methyl-3-hydroxy-tetra-decanoyl-ACP hydro-lyase, EC 4.2.1.59
   12-methyl-3-hydroxy-tetra-decanoyl-ACP → 12-methyl-trans-tetra-dec-2-enoyl-ACP + H2O  (cytosol)
   MetaNetX MNXR27651

46. 12-methyl-trans-tetra-dec-2-enoyl-ACPNAD+ oxidoreductase (A-specific), EC 1.3.1.9
   12-methyl-trans-tetra-dec-2-enoyl-ACP + H+ + NADH → 12-methyl-tetra-decanoyl-ACP + NAD+  (cytosol)
   Genes: HMPREF9341_RS05815
   MetaNetX MNXR27711

47. 12-methyl-tetra-decanoyl-ACPmalonyl-[acyl-carrier-protein] C-acyltransferase (decarboxylating), EC 2.3.1.41
   12-methyl-tetra-decanoyl-ACP + H+ + Malonyl-[acyl-carrier protein] → 14-methyl-3-oxo-hexa-decanoyl-ACP + acyl carrier protein + CO2  (cytosol)
   Genes: HMPREF9341_RS03400 and HMPREF9341_RS03410
   MetaNetX MNXR47559

48. 14-methyl-3-oxo-hexa-decanoyl-ACPNADP+ oxidoreductase, EC 1.1.1.100
   14-methyl-3-oxo-hexa-decanoyl-ACP + H+ + NADPH ⇌ 14-methyl-3-hydroxy-hexa-decanoyl-ACP + NADP+  (cytosol)
   Genes: HMPREF9341_RS07280 or HMPREF9341_RS08350 or HMPREF9341_RS00800 or HMPREF9341_RS05810
   MetaNetX MNXR27654

49. 14-methyl-3-hydroxy-hexa-decanoyl-ACP hydro-lyase, EC 4.2.1.59
   14-methyl-3-hydroxy-hexa-decanoyl-ACP → 14-methyl-trans-hexa-dec-2-enoyl-ACP + H2O  (cytosol)
   MetaNetX MNXR27655

50. 14-methyl-trans-hexa-dec-2-enoyl-ACPNAD+ oxidoreductase (A-specific), EC 1.3.1.9
   14-methyl-trans-hexa-dec-2-enoyl-ACP + H+ + NADH → 14-methyl-hexa-decanoyl-ACP + NAD+  (cytosol)
   Genes: HMPREF9341_RS05815
   MetaNetX MNXR27712

51. 10-methyl-trans-undec-2-enoyl-ACPNAD+ oxidoreductase (A-specific), EC 1.3.1.9
   10-methyl-trans-undec-2-enoyl-ACP + H+ + NADH → 10-methyl-undecanoyl-ACP + NAD+  (cytosol)
   Genes: HMPREF9341_RS05815
   MetaNetX MNXR27722

52. 10-methyl-undecanoyl-ACPmalonyl-[acyl-carrier-protein] C-acyltransferase (decarboxylating), EC 2.3.1.41
   10-methyl-undecanoyl-ACP + H+ + Malonyl-[acyl-carrier protein] → 12-methyl-3-oxo-tridecanoyl-ACP + acyl carrier protein + CO2  (cytosol)
   Genes: HMPREF9341_RS03400 and HMPREF9341_RS03410
   MetaNetX MNXR47572

53. 12-methyl-3-oxo-tridecanoyl-ACPNADP+ oxidoreductase, EC 1.1.1.100
   12-methyl-3-oxo-tridecanoyl-ACP + H+ + NADPH ⇌ 12-methyl-3-hydroxy-tridecanoyl-ACP + NADP+  (cytosol)
   Genes: HMPREF9341_RS07280 or HMPREF9341_RS08350 or HMPREF9341_RS00800 or HMPREF9341_RS05810
   MetaNetX MNXR27700

54. 12-methyl-trans-tridec-2-enoyl-ACPNAD+ oxidoreductase (A-specific), EC 1.3.1.9
   12-methyl-trans-tridec-2-enoyl-ACP + H+ + NADH → 12-methyl-tridecanoyl-ACP + NAD+  (cytosol)
   Genes: HMPREF9341_RS05815
   MetaNetX MNXR27723

55. 12-methyl-tridecanoyl-ACPmalonyl-[acyl-carrier-protein] C-acyltransferase (decarboxylating), EC 2.3.1.41
   12-methyl-tridecanoyl-ACP + H+ + Malonyl-[acyl-carrier protein] → 14-methyl-3-oxo-pentadecanoyl-ACP + acyl carrier protein + CO2  (cytosol)
   Genes: HMPREF9341_RS03410 and HMPREF9341_RS03400
   MetaNetX MNXR47573

56. 14-methyl-3-oxo-pentadecanoyl-ACPNADP+ oxidoreductase, EC 1.1.1.100
   14-methyl-3-oxo-pentadecanoyl-ACP + H+ + NADPH ⇌ 14-methyl-3-hydroxy-pentadecanoyl-ACP + NADP+  (cytosol)
   Genes: HMPREF9341_RS05810 or HMPREF9341_RS00800 or HMPREF9341_RS08350 or HMPREF9341_RS07280
   MetaNetX MNXR27704

57. 14-methyl-trans-pentadec-2-enoyl-ACPNAD+ oxidoreductase (A-specific), EC 1.3.1.9
   14-methyl-trans-pentadec-2-enoyl-ACP + H+ + NADH → 14-methyl-pentadecanoyl-ACP + NAD+  (cytosol)
   Genes: HMPREF9341_RS05815
   MetaNetX MNXR27724

58. 4-methyl-trans-pent-2-enoyl-ACPNAD+ oxidoreductase (A-specific), EC 1.3.1.9
   4-methyl-trans-pent-2-enoyl-ACP + H+ + NADH → 4-methyl-pentanoyl-ACP + NAD+  (cytosol)
   Genes: HMPREF9341_RS05815
   MetaNetX MNXR27719

59. 4-methyl-pentanoyl-ACPmalonyl-[acyl-carrier-protein] C-acyltransferase (decarboxylating), EC 2.3.1.41
   4-methyl-pentanoyl-ACP + H+ + Malonyl-[acyl-carrier protein] → 6-methyl-3-oxo-heptanoyl-ACP + acyl carrier protein + CO2  (cytosol)
   Genes: HMPREF9341_RS03400 and HMPREF9341_RS03410
   MetaNetX MNXR47569

60. 6-methyl-3-oxo-heptanoyl-ACPNADP+ oxidoreductase, EC 1.1.1.100
   6-methyl-3-oxo-heptanoyl-ACP + H+ + NADPH ⇌ 6-methyl-3-hydroxy-heptanoyl-ACP + NADP+  (cytosol)
   Genes: HMPREF9341_RS07280 or HMPREF9341_RS08350 or HMPREF9341_RS00800 or HMPREF9341_RS05810
   MetaNetX MNXR27688

61. 6-methyl-trans-hept-2-enoyl-ACPNAD+ oxidoreductase (A-specific), EC 1.3.1.9
   6-methyl-trans-hept-2-enoyl-ACP + H+ + NADH → 6-methyl-heptanoyl-ACP + NAD+  (cytosol)
   Genes: HMPREF9341_RS05815
   MetaNetX MNXR27720

62. 6-methyl-heptanoyl-ACPmalonyl-[acyl-carrier-protein] C-acyltransferase (decarboxylating), EC 2.3.1.41
   6-methyl-heptanoyl-ACP + H+ + Malonyl-[acyl-carrier protein] → 8-methyl-3-oxo-nonanoyl-ACP + acyl carrier protein + CO2  (cytosol)
   Genes: HMPREF9341_RS03410 and HMPREF9341_RS03400
   MetaNetX MNXR47570

63. 8-methyl-3-oxo-nonanoyl-ACPNADP+ oxidoreductase, EC 1.1.1.100
   8-methyl-3-oxo-nonanoyl-ACP + H+ + NADPH ⇌ 8-methyl-3-hydroxy-nonanoyl-ACP + NADP+  (cytosol)
   Genes: HMPREF9341_RS07280 or HMPREF9341_RS08350 or HMPREF9341_RS00800 or HMPREF9341_RS05810
   MetaNetX MNXR27692

64. 8-methyl-trans-non-2-enoyl-ACPNAD+ oxidoreductase (A-specific), EC 1.3.1.9
   8-methyl-trans-non-2-enoyl-ACP + H+ + NADH → 8-methyl-nonanoyl-ACP + NAD+  (cytosol)
   Genes: HMPREF9341_RS05815
   MetaNetX MNXR27721

65. 8-methyl-nonanoyl-ACPmalonyl-[acyl-carrier-protein] C-acyltransferase (decarboxylating), EC 2.3.1.41
   8-methyl-nonanoyl-ACP + H+ + Malonyl-[acyl-carrier protein] → 10-methyl-3-oxo-undecanoyl-ACP + acyl carrier protein + CO2  (cytosol)
   Genes: HMPREF9341_RS03410 and HMPREF9341_RS03400
   MetaNetX MNXR47571

66. 10-methyl-3-oxo-undecanoyl-ACPNADP+ oxidoreductase, EC 1.1.1.100
   10-methyl-3-oxo-undecanoyl-ACP + H+ + NADPH ⇌ 10-methyl-3-hydroxy-undecanoyl-ACP + NADP+  (cytosol)
   Genes: HMPREF9341_RS05810 or HMPREF9341_RS00800 or HMPREF9341_RS08350 or HMPREF9341_RS07280
   MetaNetX MNXR27696

67. 3-hydroxyacyl-CoA dehydratase (3-hydroxybutanoyl-CoA), EC 4.2.1.17
   (S)-3-hydroxybutanoyl-CoA(4-) ⇌ crotonoyl-CoA(4-) + H2O  (cytosol)
   Genes: WP_002514902.1
   MetaNetX MNXR1863

68. 3-hydroxyacyl-CoA dehydratase (3-hydroxyisobutyryl-CoA), EC 4.2.1.17
   2-Methylprop-2-enoyl-CoA + H2O → (S)-3-Hydroxyisobutyryl-CoA  (cytosol)
   Genes: WP_002514902.1
   MetaNetX MNXR32870

69. 3-hydroxyacyl-CoA dehydratase (3-hydroxyoctanoyl-CoA), EC 4.2.1.17
   (S)-3-Hydroxyoctanoyl-CoA ⇌ H2O + trans-Oct-2-enoyl-CoA  (cytosol)
   Genes: WP_002514902.1
   MetaNetX MNXR1867

70. 3-hydroxyacyl-CoA dehydratase (3-hydroxydecanoyl-CoA), EC 4.2.1.17
   (S)-3-Hydroxydecanoyl-CoA ⇌ trans-Dec-2-enoyl-CoA + H2O  (cytosol)
   Genes: WP_002514902.1
   MetaNetX MNXR1868

71. 3-hydroxyacyl-CoA dehydratase (3-hydroxydodecanoyl-CoA), EC 4.2.1.17
   (S)-3-Hydroxydodecanoyl-CoA ⇌ trans-Dodec-2-enoyl-CoA + H2O  (cytosol)
   Genes: WP_002514902.1
   MetaNetX MNXR1869

72. 3-hydroxyacyl-CoA dehydratase (3-hydroxytetradecanoyl-CoA), EC 4.2.1.17
   (S)-3-Hydroxytetradecanoyl-CoA ⇌ H2O + trans-Tetradec-2-enoyl-CoA  (cytosol)
   Genes: WP_002514902.1
   MetaNetX MNXR1870

73. 3-hydroxyacyl-CoA dehydratase (3-hydroxyhexadecanoyl-CoA), EC 4.2.1.17
   (S)-3-Hydroxyhexadecanoyl-CoA ⇌ H2O + trans-Hexadec-2-enoyl-CoA  (cytosol)
   Genes: WP_002514902.1
   MetaNetX MNXR1871

74. 2-Methylprop-2-enoyl-CoA (2-Methylbut-2-enoyl-CoA), EC 4.2.1.17
   2-methylcrotonoyl-CoA(4-) + H2O ⇌ (2S,3S)-3-hydroxy-2-methylbutanoyl-CoA(4-)  (cytosol)
   Genes: WP_002514902.1
   MetaNetX MNXR1873

75. Fatty-Acid- Coenzyme A Ligase (Tetradecanoate), EC 6.2.1.3
   ATP + CoA + tetradecanoate (n-C14:0) → AMP + Diphosphate + Tetradecanoyl-CoA (n-C14:0CoA)  (cytosol)
   Genes: HMPREF9341_RS05535 or HMPREF9341_RS00375 or HMPREF9341_RS09585

76. C160 Fatty Acid Activation, EC 6.2.1.3
   ATP + CoA + Hexadecanoate (n-C16:0) → AMP + Palmitoyl-CoA (n-C16:0CoA) + Diphosphate  (cytosol)
   Genes: HMPREF9341_RS00375 or HMPREF9341_RS05535 or HMPREF9341_RS09585

77. Fatty-Acid- Coenzyme A Ligase (Hexadecenoate)
   ATP + CoA + Hexadecenoate (n-C16:1) ⇌ AMP + Hexadecenoyl-CoA (n-C16:1CoA) + Diphosphate  (cytosol)
   Genes: HMPREF9341_RS05535 or HMPREF9341_RS00375 or HMPREF9341_RS09585
   MetaNetX MNXR99156

78. C180 Fatty Acid Activation, EC 6.2.1.3
   ATP + CoA + octadecanoate (n-C18:0) → AMP + Diphosphate + Stearoyl-CoA (n-C18:0CoA)  (cytosol)
   Genes: HMPREF9341_RS09585 or HMPREF9341_RS00375 or HMPREF9341_RS05535

79. C181 Fatty Acid Activation, EC 6.2.1.3
   ATP + CoA + octadecenoate (n-C18:1) → AMP + Octadecenoyl-CoA (n-C18:1CoA) + Diphosphate  (cytosol)
   Genes: HMPREF9341_RS09585 or HMPREF9341_RS00375 or HMPREF9341_RS05535

80. fatty-acid--CoA ligase (ANTEISO15), EC 6.2.1.3
   ATP + CoA + Fatty acid (Anteiso-C15:0) ⇌ fa4coa,Anteiso-C15:0 CoA Anteisopentadecanoyl-CoA + AMP + Diphosphate  (cytosol)
   Genes: HMPREF9341_RS00375 or HMPREF9341_RS05535 or HMPREF9341_RS09585
   MetaNetX MNXR27602

81. fatty-acid--CoA ligase (ANTEISO17), EC 6.2.1.3
   ATP + CoA + Fatty acid (Anteiso-C17:0) ⇌ fa12coa,Anteiso-C17:0 CoA Anteisoheptadecanoyl-CoA + AMP + Diphosphate  (cytosol)
   Genes: HMPREF9341_RS05535 or HMPREF9341_RS00375 or HMPREF9341_RS09585
   MetaNetX MNXR27605

82. fatty-acid--CoA ligase (ISO14), EC 6.2.1.3
   ATP + CoA + Fatty acid (Iso-C14:0) ⇌ AMP + fa1coa,Iso-C14:0 CoA Isotetradecanoyl-CoA + Diphosphate  (cytosol)
   Genes: HMPREF9341_RS09585 or HMPREF9341_RS00375 or HMPREF9341_RS05535
   MetaNetX MNXR27601

83. fatty-acid--CoA ligase (ISO15), EC 6.2.1.3
   ATP + CoA + Fatty acid (Iso-C15:0) ⇌ AMP + fa3coa,Iso-C15:0 CoA Isopentadecanoyl-CoA + Diphosphate  (cytosol)
   Genes: HMPREF9341_RS05535 or HMPREF9341_RS00375 or HMPREF9341_RS09585
   MetaNetX MNXR27603

84. fatty-acid--CoA ligase (ISO16), EC 6.2.1.3
   ATP + CoA + Fatty acid (iso-C16:0) ⇌ AMP + fa6coa,Iso-C16:0 CoA Isohexadecanoyl-CoA + Diphosphate  (cytosol)
   Genes: HMPREF9341_RS09585 or HMPREF9341_RS00375 or HMPREF9341_RS05535
   MetaNetX MNXR27604

85. fatty-acid--CoA ligase (ISO17), EC 6.2.1.3
   ATP + CoA + Fatty acid (Iso-C17:0) ⇌ AMP + fa11coa, Iso-C17:0 CoA Isoheptadecanoyl-CoA + Diphosphate  (cytosol)
   Genes: HMPREF9341_RS09585 or HMPREF9341_RS05535 or HMPREF9341_RS00375
   MetaNetX MNXR27606

86. beta-ketoacyl-ACP synthase, EC 2.3.1.41
   Acetyl-ACP + H+ + Malonyl-[acyl-carrier protein] → acyl carrier protein + Acetoacetyl-ACP + CO2  (cytosol)
   Genes: HMPREF9341_RS03400 and HMPREF9341_RS03410
   MetaNetX MNXR83172

87. 3-oxoacyl-[acyl-carrier-protein] reductase (n-C4:0), EC 1.1.1.100
   Acetoacetyl-ACP + H+ + NADPH ⇌ (3R)-3-Hydroxyacyl-[acyl-carrier protein] + NADP+  (cytosol)
   Genes: HMPREF9341_RS00800 or HMPREF9341_RS05810 or HMPREF9341_RS07280 or HMPREF9341_RS08350
   MetaNetX MNXR74285

88. 3-hydroxyacyl-[acyl-carrier-protein] dehydratase (n-C4:0), EC 4.2.1.59
   (3R)-3-Hydroxyacyl-[acyl-carrier protein] → But-2-enoyl-[acyl-carrier protein] + H2O  (cytosol)
   MetaNetX MNXR71008

89. enoyl-[acyl-carrier-protein] reductase (NADH) (n-C4:0), EC 1.3.1.9
   But-2-enoyl-[acyl-carrier protein] + H+ + NADH → Butyryl-ACP (n-C4:0ACP) + NAD+  (cytosol)
   Genes: HMPREF9341_RS05815

90. 3-oxoacyl-[acyl-carrier-protein] synthase (n-C6:0), EC 2.3.1.41
   Butyryl-ACP (n-C4:0ACP) + H+ + Malonyl-[acyl-carrier protein] → 3-Oxohexanoyl-[acyl-carrier protein] + acyl carrier protein + CO2  (cytosol)
   Genes: HMPREF9341_RS03400 and HMPREF9341_RS03410
   MetaNetX MNXR81385

91. 3-oxoacyl-[acyl-carrier-protein] reductase (n-C6:0), EC 1.1.1.100
   3-Oxohexanoyl-[acyl-carrier protein] + H+ + NADPH ⇌ (R)-3-Hydroxyhexanoyl-[acyl-carrier protein] + NADP+  (cytosol)
   Genes: HMPREF9341_RS08350 or HMPREF9341_RS07280 or HMPREF9341_RS05810 or HMPREF9341_RS00800
   MetaNetX MNXR68190

92. 3-hydroxyacyl-[acyl-carrier-protein] dehydratase (n-C6:0), EC 4.2.1.59
   (R)-3-Hydroxyhexanoyl-[acyl-carrier protein] → H2O + trans-Hex-2-enoyl-[acyl-carrier protein]  (cytosol)
   MetaNetX MNXR68177

93. enoyl-[acyl-carrier-protein] reductase (NADH) (n-C6:0), EC 1.3.1.9
   H+ + NADH + trans-Hex-2-enoyl-[acyl-carrier protein] → Hexanoyl-ACP (n-C6:0ACP) + NAD+  (cytosol)
   Genes: HMPREF9341_RS05815
   MetaNetX MNXR68780

94. 3-oxoacyl-[acyl-carrier-protein] synthase (n-C8:0), EC 2.3.1.41
   H+ + Hexanoyl-ACP (n-C6:0ACP) + Malonyl-[acyl-carrier protein] → 3-Oxooctanoyl-[acyl-carrier protein] + acyl carrier protein + CO2  (cytosol)
   Genes: HMPREF9341_RS03400 and HMPREF9341_RS03410
   MetaNetX MNXR81386

95. 3-oxoacyl-[acyl-carrier-protein] reductase (n-C8:0), EC 1.1.1.100
   3-Oxooctanoyl-[acyl-carrier protein] + H+ + NADPH ⇌ (R)-3-Hydroxyoctanoyl-[acyl-carrier protein] + NADP+  (cytosol)
   Genes: HMPREF9341_RS00800 or HMPREF9341_RS05810 or HMPREF9341_RS07280 or HMPREF9341_RS08350
   MetaNetX MNXR68191

96. 3-hydroxyacyl-[acyl-carrier-protein] dehydratase (n-C8:0), EC 4.2.1.59
   (R)-3-Hydroxyoctanoyl-[acyl-carrier protein] → H2O + trans-Oct-2-enoyl-[acyl-carrier protein]  (cytosol)
   MetaNetX MNXR68178

97. enoyl-[acyl-carrier-protein] reductase (NADH) (n-C8:0), EC 1.3.1.9
   H+ + NADH + trans-Oct-2-enoyl-[acyl-carrier protein] → NAD+ + Octanoyl-ACP (n-C8:0ACP)  (cytosol)
   Genes: HMPREF9341_RS05815
   MetaNetX MNXR68782

98. 3-oxoacyl-[acyl-carrier-protein] synthase (n-C10:0), EC 2.3.1.41
   H+ + Malonyl-[acyl-carrier protein] + Octanoyl-ACP (n-C8:0ACP) → 3-Oxodecanoyl-[acyl-carrier protein] + acyl carrier protein + CO2  (cytosol)
   Genes: HMPREF9341_RS03410 and HMPREF9341_RS03400
   MetaNetX MNXR81380

99. 3-oxoacyl-[acyl-carrier-protein] reductase (n-C10:0), EC 1.1.1.100
   3-Oxodecanoyl-[acyl-carrier protein] + H+ + NADPH ⇌ (R)-3-Hydroxydecanoyl-[acyl-carrier protein] + NADP+  (cytosol)
   Genes: HMPREF9341_RS05810 or HMPREF9341_RS00800 or HMPREF9341_RS08350 or HMPREF9341_RS07280
   MetaNetX MNXR68183

100. 3-hydroxyacyl-[acyl-carrier-protein] dehydratase (n-C10:0), EC 4.2.1.59
   (R)-3-Hydroxydecanoyl-[acyl-carrier protein] → H2O + trans-Dec-2-enoyl-[acyl-carrier protein]  (cytosol)
   MetaNetX MNXR68167

101. enoyl-[acyl-carrier-protein] reductase (NADH) (n-C10:0), EC 1.3.1.9
   H+ + NADH + trans-Dec-2-enoyl-[acyl-carrier protein] → Decanoyl-ACP (n-C10:0ACP) + NAD+  (cytosol)
   Genes: HMPREF9341_RS05815
   MetaNetX MNXR68768

102. 3-oxoacyl-[acyl-carrier-protein] synthase (n-C12:0), EC 2.3.1.41
   Decanoyl-ACP (n-C10:0ACP) + H+ + Malonyl-[acyl-carrier protein] → 3-Oxododecanoyl-[acyl-carrier protein] + acyl carrier protein + CO2  (cytosol)
   Genes: HMPREF9341_RS03400 and HMPREF9341_RS03410
   MetaNetX MNXR81381

103. 3-oxoacyl-[acyl-carrier-protein] reductase (n-C12:0), EC 1.1.1.100
   3-Oxododecanoyl-[acyl-carrier protein] + H+ + NADPH ⇌ (R)-3-Hydroxydodecanoyl-[acyl-carrier protein] + NADP+  (cytosol)
   Genes: HMPREF9341_RS00800 or HMPREF9341_RS05810 or HMPREF9341_RS07280 or HMPREF9341_RS08350
   MetaNetX MNXR68184

104. 3-hydroxyacyl-[acyl-carrier-protein] dehydratase (n-C12:0), EC 4.2.1.59
   (R)-3-Hydroxydodecanoyl-[acyl-carrier protein] → H2O + trans-Dodec-2-enoyl-[acyl-carrier protein]  (cytosol)
   MetaNetX MNXR68168

105. enoyl-[acyl-carrier-protein] reductase (NADH) (n-C12:0), EC 1.3.1.9
   H+ + NADH + trans-Dodec-2-enoyl-[acyl-carrier protein] → Dodecanoyl-ACP (n-C12:0ACP) + NAD+  (cytosol)
   Genes: HMPREF9341_RS05815
   MetaNetX MNXR68770

106. 3-oxoacyl-[acyl-carrier-protein] synthase (n-C14:0), EC 2.3.1.41
   Dodecanoyl-ACP (n-C12:0ACP) + H+ + Malonyl-[acyl-carrier protein] → 3-Oxotetradecanoyl-[acyl-carrier protein] + acyl carrier protein + CO2  (cytosol)
   Genes: HMPREF9341_RS03410 and HMPREF9341_RS03400
   MetaNetX MNXR81382

107. 3-oxoacyl-[acyl-carrier-protein] reductase (n-C14:0), EC 1.1.1.100
   3-Oxotetradecanoyl-[acyl-carrier protein] + H+ + NADPH ⇌ (R)-3-Hydroxytetradecanoyl-[acyl-carrier protein] + NADP+  (cytosol)
   Genes: HMPREF9341_RS00800 or HMPREF9341_RS05810 or HMPREF9341_RS07280 or HMPREF9341_RS08350
   MetaNetX MNXR68185

108. 3-hydroxyacyl-[acyl-carrier-protein] dehydratase (n-C14:0), EC 4.2.1.59
   (R)-3-Hydroxytetradecanoyl-[acyl-carrier protein] → H2O + trans-Tetradec-2-enoyl-[acyl-carrier protein]  (cytosol)
   MetaNetX MNXR68170

109. enoyl-[acyl-carrier-protein] reductase (NADH) (n-C14:0), EC 1.3.1.9
   H+ + NADH + trans-Tetradec-2-enoyl-[acyl-carrier protein] → Myristoyl-ACP (n-C14:0ACP) + NAD+  (cytosol)
   Genes: HMPREF9341_RS05815
   MetaNetX MNXR68773

110. 3-oxoacyl-[acyl-carrier-protein] synthase (n-C16:0), EC 2.3.1.41
   H+ + Malonyl-[acyl-carrier protein] + Myristoyl-ACP (n-C14:0ACP) → 3-Oxohexadecanoyl-[acyl-carrier protein] + acyl carrier protein + CO2  (cytosol)
   Genes: HMPREF9341_RS03400 and HMPREF9341_RS03410
   MetaNetX MNXR81383

111. 3-oxoacyl-[acyl-carrier-protein] reductase (n-C16:0), EC 1.1.1.100
   3-Oxohexadecanoyl-[acyl-carrier protein] + H+ + NADPH ⇌ R-3-hydroxypalmitoyl-[acyl-carrier protein] + NADP+  (cytosol)
   Genes: HMPREF9341_RS05810 or HMPREF9341_RS00800 or HMPREF9341_RS08350 or HMPREF9341_RS07280
   MetaNetX MNXR68186

112. 3-hydroxyacyl-[acyl-carrier-protein] dehydratase (n-C16:0), EC 4.2.1.59
   R-3-hydroxypalmitoyl-[acyl-carrier protein] → H2O + trans-Hexadec-2-enoyl-[acyl-carrier protein]  (cytosol)
   MetaNetX MNXR68172

113. enoyl-[acyl-carrier-protein] reductase (NADH) (n-C16:0), EC 1.3.1.9
   H+ + NADH + trans-Hexadec-2-enoyl-[acyl-carrier protein] → NAD+ + Palmitoyl-ACP (n-C16:0ACP)  (cytosol)
   Genes: HMPREF9341_RS05815
   MetaNetX MNXR74372

114. 3-oxoacyl-[acyl-carrier-protein] synthase (n-C18:0), EC 2.3.1.41
   H+ + Malonyl-[acyl-carrier protein] + Palmitoyl-ACP (n-C16:0ACP) → 3-Oxooctadecanoyl-[acyl-carrier protein] + acyl carrier protein + CO2  (cytosol)
   Genes: HMPREF9341_RS03400 and HMPREF9341_RS03410
   MetaNetX MNXR79893

115. 3-oxoacyl-[acyl-carrier-protein] reductase (n-C18:0), EC 1.1.1.100
   3-Oxooctadecanoyl-[acyl-carrier protein] + H+ + NADPH ⇌ (R)-3-Hydroxyoctadecanoyl-[acyl-carrier protein] + NADP+  (cytosol)
   Genes: HMPREF9341_RS05810 or HMPREF9341_RS00800 or HMPREF9341_RS08350 or HMPREF9341_RS07280
   MetaNetX MNXR27735

116. 3-hydroxyacyl-[acyl-carrier-protein] dehydratase (n-C18:0), EC 4.2.1.59
   (R)-3-Hydroxyoctadecanoyl-[acyl-carrier protein] → H2O + trans-octadec-2-enoyl-[acyl-carrier protein]  (cytosol)
   MetaNetX MNXR27736

117. enoyl-[acyl-carrier-protein] reductase (NADH) (n-C18:0), EC 1.3.1.9
   H+ + NADH + trans-octadec-2-enoyl-[acyl-carrier protein] → NAD+ + Octadecanoyl-ACP (n-C18:0ACP)  (cytosol)
   Genes: HMPREF9341_RS05815
   MetaNetX MNXR27738

Genes: HMPREF9341_RS05810, HMPREF9341_RS00800, HMPREF9341_RS08350, HMPREF9341_RS07280, HMPREF9341_RS03410, HMPREF9341_RS03400, HMPREF9341_RS05815, WP_002514902.1, HMPREF9341_RS05535, HMPREF9341_RS00375, HMPREF9341_RS09585